# beta-Lactam resistance - Streptococcus agalactiae 2603 (serotype V)
KEGG pathway sag01501
Organism: Streptococcus agalactiae 2603 (serotype V) (Prokaryotes > Bacteria > Bacilli > Streptococcus)
Derived from the reference map by orthology, which does not show that the pathway is active here.
Class: Human Diseases > Drug resistance: antimicrobial

Interactions and regulation (reference wiring, genes placed by orthology):
  Key: -> activation, -| inhibition, => induced expression, =| repressed expression, --- binding, -+- dissociation, ..> indirect effect, -/- lost interaction, ... state change.
  SAG0013 [ampC] -| beta-Lactam antibiotics
  beta-Lactam antibiotics -| pbp1A; SAG0159 [pbp1b]; pbp2A; SAG0765 [pbp2B]; pbpX
  beta-Lactam antibiotics -> SAG0148 [oppA] group (SAG0148 [oppA], SAG0979 [oppA], SAG0149 [oppB], SAG0150 [oppC], SAG0151 [oppD], SAG0152 [oppF]) (indirect effect)
  SAG0148 [oppA] group -> SAG0705 [nagZ] (indirect effect)
  SAG0795 [penP] -| beta-Lactam antibiotics

Genes:
  SAG0705: glycosyl hydrolase, family 3 [K01207; EC 3.2.1.52]
  SAG0013: protein of unknown function [K01467; EC 3.5.2.6]
  SAG0148: oligopeptide ABC transporter, substrate-binding protein, putative [K15580]
  SAG0979: ABC transporter, substrate-binding protein [K15580]
  SAG0149: oligopeptide ABC transporter, permease protein [K15581]
  SAG0150: oligopeptide ABC transporter, permease protein [K15582]
  SAG0151: oligopeptide ABC transporter, ATP-binding protein [K15583]
  SAG0152: oligopeptide ABC transporter, ATP-binding protein [K10823]
  SAG0795: conserved hypothetical protein [K17836; EC 3.5.2.6]
  pbp1A (SAG0298): penicillin-binding protein 1A [K05366; EC 2.4.99.28, 3.4.16.4]
  SAG0159: penicillin-binding protein 1B, putative [K03693]
  pbp2A (SAG2066): penicillin-binding protein 2A [K12555; EC 2.4.99.28, 3.4.16.4]
  SAG0765: penicillin-binding protein 2b [K00687]
  pbpX (SAG0287): penicillin-binding protein 2X [K12556]
